Thiamine metabolism in Pseudoflavonifractor sp. An176
Subsystem of 1965572.0 (lanl/friendlyNets), a genome-scale metabolic model of Pseudoflavonifractor sp. An176. It holds 8 reactions and 6 genes.
The model file names no subsystems; reactions are grouped by the subsystem or pathway that their identifiers have in BiGG, VMH, KEGG or MetaCyc, so a group may be only a fragment of its pathway.

1. ATP:4-amino-5-hydroxymethyl-2-methylpyrimidine 5-phosphotransferase (rxn02484_c0), EC 2.7.1.49
   Toxopyrimidine + ATP → 4-Amino-5-phosphomethyl-2-methylpyrimidine + ADP + H+  (cytosol)
   Genes: WP_087228840.1

2. ATP:4-amino-2-methyl-5-phosphomethylpyrimidine phosphotransferase (rxn03108_c0), EC 2.7.4.7
   ATP + H+ + 4-Amino-5-phosphomethyl-2-methylpyrimidine → ADP + 4-Amino-2-methyl-5-diphosphomethylpyrimidine  (cytosol)
   Genes: WP_087228840.1

3. 2-methyl-4-amino-5-hydroxymethylpyrimidine-diphosphate:4-methyl-5-(2-phosphoethyl)-thiazole 2-methyl-4-aminopyridine-5-methenyltransferase (rxn02305_c0), EC 2.5.1.3
   4-Methyl-5--2-phosphoethyl-thiazole + 4-Amino-2-methyl-5-diphosphomethylpyrimidine → Thiamine phosphate + PPi  (cytosol)
   Genes: WP_087228834.1

4. thiamine-phosphate diphosphorylase (rxn23042_c0), EC 2.5.1.3
   2-(2-Carboxy-4-methylthiazol-5-yl)ethyl phosphate + 2 H+ + 4-Amino-2-methyl-5-diphosphomethylpyrimidine → CO2 + PPi + Thiamine phosphate  (cytosol)
   Genes: WP_087228834.1

5. thiC (gene name) (rxn20643_c0), EC 4.1.99.17
   S-Adenosyl-L-methionine + AIR ⇌ CO + Formate + L-Methionine + H+ + 4-Amino-5-phosphomethyl-2-methylpyrimidine + 5'-Deoxyadenosine  (cytosol)
   Genes: WP_087230213.1

6. ATP:thiamine diphosphotransferase (rxn00440_c0), EC 2.7.6.2
   ATP + Thiamin → TPP + AMP + H+  (cytosol)
   Genes: WP_158096790.1

7. 1-Deoxy-D-xylulose-5-phosphate pyruvate-lyase (carboxylating) (rxn03909_c0), EC 2.2.1.7
   Pyruvate + H+ + Glyceraldehyde3-phosphate → CO2 + 1-deoxy-D-xylulose5-phosphate  (cytosol)
   Genes: WP_275532685.1

8. ATP:4-methyl-5-(2-hydroxyethyl)-thiazole 2-phosphotransferase (rxn03075_c0), EC 2.7.1.50
   4-Methyl-5--2-hydroxyethyl-thiazole + ATP → ADP + H+ + 4-Methyl-5--2-phosphoethyl-thiazole  (cytosol)
   Genes: WP_087228831.1